Path2Models BMID000000141887: Fatty acid elongation
Organism: Frankia alni (strain ACN14a)
26 reactions and 44 genes.
The model assigns no subsystems; reactions are grouped by the KEGG pathway of their KEGG reaction, so a group may be only a fragment of its pathway. Arrows are two-way because the pipeline did not curate directions.

1. butanoyl-CoA:acetyl-CoA C-butanoyltransferase, EC 2.3.1.155, 2.3.1.16, 2.3.1.9
   CoA + 3-oxohexanoyl-CoA <=> acetyl-CoA(4-) + butanoyl-CoA  (intracellular)
   Genes: FRAAL2514 or FRAAL2618 or FRAAL4765 or FRAAL5910 or FRAAL6774 or FRAAL2097 or FRAAL4934 or FRAAL5482
   KEGG R01177

2. Hexanoyl-CoA:acetyl-CoA C-acyltransferase, EC 2.3.1.155, 2.3.1.16, 2.3.1.9
   CoA + 3-oxooctanoyl-CoA <=> acetyl-CoA(4-) + hexanoyl-CoA  (intracellular)
   Genes: FRAAL2097 or FRAAL4934 or FRAAL5482
   KEGG R04747

3. Octanoyl-CoA:acetyl-CoA C-acyltransferase, EC 2.3.1.155, 2.3.1.16, 2.3.1.9
   CoA + 3-oxodecanoyl-CoA <=> acetyl-CoA(4-) + octanoyl-CoA(4-)  (intracellular)
   Genes: FRAAL2097 or FRAAL4934 or FRAAL5482
   KEGG R03778

4. Decanoyl-CoA:acetyl-CoA C-acyltransferase, EC 2.3.1.155, 2.3.1.16, 2.3.1.9
   CoA + 3-oxolauroyl-CoA <=> acetyl-CoA(4-) + decanoyl-CoA  (intracellular)
   Genes: FRAAL2097 or FRAAL4934 or FRAAL5482
   KEGG R04742

5. Lauroyl-CoA:acetyl-CoA C-acyltransferase, EC 2.3.1.155, 2.3.1.16, 2.3.1.9
   CoA + 3-oxotetradecanoyl-CoA <=> acetyl-CoA(4-) + lauroyl-CoA(4-)  (intracellular)
   Genes: FRAAL2097 or FRAAL4934 or FRAAL5482
   KEGG R03858

6. myristoyl-CoA:acetylCoA C-myristoyltransferase, EC 2.3.1.155, 2.3.1.16, 2.3.1.9
   CoA + 3-oxopalmitoyl-CoA(4-) <=> acetyl-CoA(4-) + myristoyl-CoA(4-)  (intracellular)
   Genes: FRAAL2097 or FRAAL4934 or FRAAL5482
   KEGG R03991

7. trans-Tetradec-2-enoyl-CoA reductase, EC 1.3.1.38, 1.3.1.8
   H(+) + NADPH + trans-tetradec-2-enoyl-CoA <=> myristoyl-CoA(4-) + NADP(+)  (intracellular)
   Genes: FRAAL0412 or FRAAL1585 or FRAAL2362 or FRAAL2625 or FRAAL2829 or FRAAL3056 or FRAAL3144 or FRAAL3513 or FRAAL3514 or FRAAL4769 or FRAAL4870
   KEGG R03989

8. hexadecanoyl-CoA:NADP+ trans-2-oxidoreductase, EC 1.3.1.38, 1.3.1.8
   H(+) + (E)-hexadec-2-enoyl-CoA + NADPH <=> NADP(+) + palmitoyl-CoA  (intracellular)
   Genes: FRAAL0412 or FRAAL1585 or FRAAL2362 or FRAAL2625 or FRAAL2829 or FRAAL3056 or FRAAL3144 or FRAAL3513 or FRAAL3514 or FRAAL4769 or FRAAL4870
   KEGG R01278

9. trans-Dodec-2-enoyl-CoA reductase, EC 1.3.1.38, 1.3.1.8
   H(+) + NADPH + trans-dodec-2-enoyl-CoA(4-) <=> lauroyl-CoA(4-) + NADP(+)  (intracellular)
   Genes: FRAAL0412 or FRAAL1585 or FRAAL2362 or FRAAL2625 or FRAAL2829 or FRAAL3056 or FRAAL3144 or FRAAL3513 or FRAAL3514 or FRAAL4769 or FRAAL4870
   KEGG R03856

10. trans-Dec-2-enoyl-CoA reductase, EC 1.3.1.38, 1.3.1.8
   H(+) + trans-dec-2-enoyl-CoA + NADPH <=> decanoyl-CoA + NADP(+)  (intracellular)
   Genes: FRAAL0412 or FRAAL1585 or FRAAL2362 or FRAAL2625 or FRAAL2829 or FRAAL3056 or FRAAL3144 or FRAAL3513 or FRAAL3514 or FRAAL4769 or FRAAL4870
   KEGG R04753

11. trans-Oct-2-enoyl-CoA reductase, EC 1.3.1.38, 1.3.1.8
   H(+) + NADPH + trans-oct-2-enoyl-CoA <=> octanoyl-CoA(4-) + NADP(+)  (intracellular)
   Genes: FRAAL0412 or FRAAL1585 or FRAAL2362 or FRAAL2625 or FRAAL2829 or FRAAL3056 or FRAAL3144 or FRAAL3513 or FRAAL3514 or FRAAL4769 or FRAAL4870
   KEGG R03776

12. trans-Hex-2-enoyl-CoA reductase, EC 1.3.1.38, 1.3.1.8
   H(+) + NADPH + trans-hex-2-enoyl-CoA <=> NADP(+) + hexanoyl-CoA  (intracellular)
   Genes: FRAAL0412 or FRAAL1585 or FRAAL2362 or FRAAL2625 or FRAAL2792 or FRAAL2829 or FRAAL3056 or FRAAL3144 or FRAAL3384 or FRAAL3513 or FRAAL3514 or FRAAL4769 or FRAAL4870 or FRAAL6072
   KEGG R06985

13. acyl-CoA:NADP+ 2-oxidoreductase, EC 1.3.1.37, 1.3.1.38, 1.3.1.8, 1.3.1.93
   H(+) + trans-2,3-didehydroacyl-CoA + NADPH <=> acyl-CoA + NADP(+)  (intracellular)
   Genes: MetaCyc_GJ82_2499_MONOMER
   KEGG R00385, R00387

14. Palmitoyl-CoA hydrolase, EC 3.1.2.2, 3.1.2.22
   H2O + palmitoyl-CoA <=> H(+) + palmitate + CoA  (intracellular)
   Genes: FRAAL1949 or FRAAL2616 or FRAAL3190 or FRAAL5098
   KEGG R01274

15. (S)-hydroxyhexanoyl-CoA:NAD+ oxidoreductase, EC 1.1.1.211, 1.1.1.35
   H(+) + NADH(2-) + 3-oxohexanoyl-CoA <=> (S)-3-hydroxyhexanoyl-CoA + NAD(+)  (intracellular)
   Genes: FRAAL2096
   KEGG R04748

16. (S)-Hydroxyhexanoyl-CoA hydro-lyase, EC 4.2.1.-, 4.2.1.17, 4.2.1.74
   H2O + trans-hex-2-enoyl-CoA <=> (S)-3-hydroxyhexanoyl-CoA  (intracellular)
   Genes: FRAAL2096 or FRAAL2805 or FRAAL3484 or FRAAL3491 or FRAAL3799 or FRAAL4766 or FRAAL4771 or FRAAL4772
   KEGG R04749

17. (S)-hydroxyoctanoyl-CoA:NAD+ oxidoreductase, EC 1.1.1.211, 1.1.1.35
   H(+) + NADH(2-) + 3-oxooctanoyl-CoA <=> (S)-3-hydroxyoctanoyl-CoA + NAD(+)  (intracellular)
   Genes: FRAAL2096
   KEGG R04745

18. (S)-Hydroxyoctanoyl-CoA hydro-lyase, EC 4.2.1.17, 4.2.1.74
   H2O + trans-oct-2-enoyl-CoA <=> (S)-3-hydroxyoctanoyl-CoA  (intracellular)
   Genes: FRAAL2096 or FRAAL2805 or FRAAL3484 or FRAAL3491 or FRAAL3799 or FRAAL4766 or FRAAL4771 or FRAAL4772
   KEGG R04746

19. (S)-hydroxydecanoyl-CoA:NAD+ oxidoreductase, EC 1.1.1.211, 1.1.1.35
   H(+) + NADH(2-) + 3-oxodecanoyl-CoA <=> (S)-3-hydroxydecanoyl-CoA + NAD(+)  (intracellular)
   Genes: FRAAL2096
   KEGG R04743

20. (S)-Hydroxydecanoyl-CoA hydro-lyase, EC 4.2.1.17, 4.2.1.74
   H2O + trans-dec-2-enoyl-CoA <=> (S)-3-hydroxydecanoyl-CoA  (intracellular)
   Genes: FRAAL2096 or FRAAL2805 or FRAAL3484 or FRAAL3491 or FRAAL3799 or FRAAL4766 or FRAAL4771 or FRAAL4772 or MetaCyc_GJ82_188_MONOMER or MetaCyc_GJ82_2763_MONOMER or MetaCyc_GJ82_3350_MONOMER or MetaCyc_GJ82_4473_MONOMER or MetaCyc_GJ82_4641_MONOMER or MetaCyc_GJ82_4643_MONOMER or MetaCyc_GJ82_4697_MONOMER or MetaCyc_GJ82_4707_MONOMER or MetaCyc_GJ82_5396_MONOMER
   KEGG R04744

21. (S)-3-hydroxydodecanoyl-CoA:NAD+ oxidoreductase, EC 1.1.1.211, 1.1.1.35
   H(+) + NADH(2-) + 3-oxolauroyl-CoA <=> (S)-3-hydroxylauroyl-CoA + NAD(+)  (intracellular)
   Genes: FRAAL2096
   KEGG R04741

22. (S)-3-Hydroxydodecanoyl-CoA hydro-lyase, EC 4.2.1.17, 4.2.1.74
   H2O + trans-dodec-2-enoyl-CoA(4-) <=> (S)-3-hydroxylauroyl-CoA  (intracellular)
   Genes: FRAAL2096 or FRAAL2805 or FRAAL3484 or FRAAL3491 or FRAAL3799 or FRAAL4766 or FRAAL4771 or FRAAL4772
   KEGG R04170

23. (S)-3-Hydroxytetradecanoyl-CoA:NAD+ oxidoreductase, EC 1.1.1.211, 1.1.1.35
   H(+) + NADH(2-) + 3-oxotetradecanoyl-CoA <=> (S)-3-hydroxytetradecanoyl-CoA + NAD(+)  (intracellular)
   Genes: FRAAL2096
   KEGG R04739

24. (S)-3-Hydroxytetradecanoyl-CoA hydro-lyase, EC 4.2.1.17, 4.2.1.74
   H2O + trans-tetradec-2-enoyl-CoA <=> (S)-3-hydroxytetradecanoyl-CoA  (intracellular)
   Genes: FRAAL2096 or FRAAL2805 or FRAAL3484 or FRAAL3491 or FRAAL3799 or FRAAL4766 or FRAAL4771 or FRAAL4772
   KEGG R04740

25. (S)-3-Hydroxyhexadecanoyl-CoA:NAD+ oxidoreductase, EC 1.1.1.211, 1.1.1.35
   H(+) + NADH(2-) + 3-oxopalmitoyl-CoA(4-) <=> NAD(+) + (S)-3-hydroxypalmitoyl-CoA  (intracellular)
   Genes: FRAAL2096
   KEGG R04737

26. (S)-3-Hydroxyhexadecanoyl-CoA hydro-lyase, EC 4.2.1.17, 4.2.1.74
   H2O + (E)-hexadec-2-enoyl-CoA <=> (S)-3-hydroxypalmitoyl-CoA  (intracellular)
   Genes: FRAAL2096 or FRAAL2805 or FRAAL3484 or FRAAL3491 or FRAAL3799 or FRAAL4766 or FRAAL4771 or FRAAL4772
   KEGG R04738